One subsystem of AGORA2 Escherichia coli M863, a genome-scale metabolic model of Escherichia coli M863, version 2.01: 18 reactions and 29 genes.

- 5-hydroxy-L-tryptophan + H+ → CO2 + Serotonin in the cytosol. 5-Hydroxy-L-Tryptophan Decarboxy-Lyase (EC 4.1.1.28), encoded by ERJG_RS02690 or WP_001005599.1.
- 5-hydroxykynurenine + H+ → 5-Hydroxykynurenamine + CO2 in the cytosol. 5-Hydroxykynurenamine Decarboxy-Lyase (EC 4.1.1.28), encoded by WP_001005599.1 or ERJG_RS02690.
- 2 Acetyl-CoA ⇌ Acetoacetyl-CoA + CoA in the cytosol. Acetyl Coenzyme A C-Acetyltransferase (EC 2.3.1.9), encoded by (ERJG_RS01715 or ERJG_RS20510 or ERJG_RS19945 or WP_000438751.1 or WP_000531906.1) or (WP_000786554.1 or ERJG_RS19945 or ERJG_RS01715 or ERJG_RS20510 or ERJG_RS14380 or WP_000656039.1).
- chorismate + L-glutamine → anthranilate + L-glutamate + H+ + Pyruvate in the cytosol. anthranilate synthase (EC 4.1.3.27), encoded by 656420.3.4175_2_5.peg or 656420.3.4176_1.peg.
- anthranilate + 5-Phospho-alpha-D-ribose 1-diphosphate → Diphosphate + N-(5-Phospho-D-ribosyl)anthranilate in the cytosol. anthranilate phosphoribosyltransferase (EC 2.4.2.18), encoded by 656420.3.4175_2_5.peg.
- N-(5-Phospho-D-ribosyl)anthranilate ⇌ 1-(2-Carboxyphenylamino)-1-deoxy-D-ribulose 5-phosphate in the cytosol. phosphoribosylanthranilate isomerase (EC 5.3.1.24), encoded by 656420.3.4174_9_6.peg.
- 1-(2-Carboxyphenylamino)-1-deoxy-D-ribulose 5-phosphate + H+ → C-(3-Indolyl)-glycerol 3-phosphate + CO2 + H2O in the cytosol. indole-3-glycerol-phosphate synthase (EC 4.1.1.48), encoded by 656420.3.4174_9_6.peg.
- C-(3-Indolyl)-glycerol 3-phosphate + L-serine → Glyceraldehyde 3-phosphate + H2O + L-tryptophan in the cytosol. tryptophan synthase (indoleglycerol phosphate) (EC 4.2.1.20), encoded by 656420.3.4172_10.peg or 656420.3.4173_11.peg.
- C-(3-Indolyl)-glycerol 3-phosphate ⇌ Glyceraldehyde 3-phosphate + Indole in the cytosol. (1S,2R)-1-C-(indol-3-yl)glycerol 3-phosphate (EC 4.2.1.20), encoded by (ERJG_RS04465 and ERJG_RS04470) or ERJG_RS07270.
- Indole + L-serine → H2O + L-tryptophan in the cytosol. tryptophan synthase (indole) (EC 4.2.1.122, 4.2.1.20), encoded by (ERJG_RS04470 and ERJG_RS04465) or ERJG_RS07270.
- H+ + L-tryptophan → CO2 + Tryptamine in the cytosol. L-Tryptophan Decarboxy-Lyase (EC 4.1.1.28), encoded by WP_001005599.1 or ERJG_RS02690.
- O2 + L-tryptophan → CO2 + H2O + Indole-3-acetamide in the cytosol. Tryptophan 2-monooxygenase (EC 1.13.12.3), no gene assigned.
- H2O + L-tryptophan → Indole + Ammonium + Pyruvate in the cytosol. Tryptophanase (L-tryptophan) irreversible, no gene assigned.
- chorismate + Ammonium → anthranilate + H2O + H+ + Pyruvate in the cytosol. anthranilate synthase 2 (EC 4.1.3.27), encoded by (ERJG_RS04455 and ERJG_RS04450) or (ERJG_RS07460 or WP_000052179.1).
- 5-(beta-Formylethyl)-4,6-dihydroxypicolinate + H2O + NADP+ ⇌ 5-(beta-Carboxyethyl)-4,6-dihydroxypicolinate + 2 H+ + NADPH in the cytosol. 5-(2-Formylethyl)-4,6-dihydroxypicolinate: NADP+ Oxidoreductase, encoded by ERJG_RS11520 or WP_000799946.1 or WP_001289165.1.
- 5-(beta-Formylethyl)-4,6-dihydroxypicolinate + H2O + NAD+ ⇌ 5-(beta-Carboxyethyl)-4,6-dihydroxypicolinate + 2 H+ + NADH in the cytosol. 5-(2-Formylethyl)-4,6-dihydroxypicolinate: NAD+ Oxidoreductase, encoded by ERJG_RS11520 or WP_000799946.1 or WP_001289165.1.
- 2 3-hydroxyanthranilate + 4 O2 → Cinnavalininate + 2 Hydrogen peroxide + 4 H+ + 2 superoxide in the cytosol. Catalase (EC 1.11.1.6), encoded by ERJG_RS03630 or ERJG_RS02755 or ERJG_RS23035.
- cis,cis-2-amino-3-(3-oxoprop-1-enyl)but-2-enedioate + H+ → 2-aminomuconate 6-semialdehyde(1-) + CO2 in the cytosol. Picolinic Acid Decarboxylase (EC 4.1.1.45), encoded by WP_001298201.1.

Genes: ERJG_RS02690, WP_001005599.1, ERJG_RS01715, ERJG_RS20510, ERJG_RS19945, WP_000438751.1, WP_000531906.1, WP_000786554.1, ERJG_RS14380, WP_000656039.1, 656420.3.4175_2_5.peg, 656420.3.4176_1.peg, ERJG_RS04455, ERJG_RS04450, ERJG_RS07460, WP_000052179.1, ERJG_RS11520, WP_000799946.1, WP_001289165.1, ERJG_RS03630, ERJG_RS02755, ERJG_RS23035, 656420.3.4174_9_6.peg, WP_001298201.1, 656420.3.4172_10.peg, 656420.3.4173_11.peg, ERJG_RS04470, ERJG_RS04465, ERJG_RS07270

Subsystem: Tryptophan metabolism